# Lysine biosynthesis - Shigella flexneri 2003036
KEGG pathway sfn00300
Organism: Shigella flexneri 2003036 (Prokaryotes > Bacteria > Enterobacteria > Shigella)
Genes are placed on KEGG's reference pathway by orthology. The organism may not use every step.
Class: Metabolism > Amino acid metabolism

Lysine biosynthesis, succinyl-DAP pathway, aspartate => lysine (module M00016, complete in this genome):
1) L-Aspartate => 4-Phospho-L-aspartate. ATP + L-Aspartate <=> ADP + 4-Phospho-L-aspartate (R00480, EC 2.7.2.4). Catalysed by aspartate kinase: SFy_6004; bifunctional aspartokinase / homoserine dehydrogenase 1: SFy_0001; bifunctional aspartokinase / homoserine dehydrogenase 2: SFy_5744.
2) 4-Phospho-L-aspartate => L-Aspartate 4-semialdehyde. L-Aspartate 4-semialdehyde + Orthophosphate + NADP+ <=> 4-Phospho-L-aspartate + NADPH + H+ (R02291, EC 1.2.1.11). Catalysed by aspartate-semialdehyde dehydrogenase: SFy_4917.
3) L-Aspartate 4-semialdehyde => (2S,4S)-4-Hydroxy-2,3,4,5-tetrahydrodipicolinate. L-Aspartate 4-semialdehyde + Pyruvate <=> (2S,4S)-4-Hydroxy-2,3,4,5-tetrahydrodipicolinate + H2O (R10147, EC 4.3.3.7). Catalysed by 4-hydroxy-tetrahydrodipicolinate synthase: SFy_3586.
4) (2S,4S)-4-Hydroxy-2,3,4,5-tetrahydrodipicolinate => 2,3,4,5-Tetrahydrodipicolinate. 2,3,4,5-Tetrahydrodipicolinate + NAD+ + H2O <=> (2S,4S)-4-Hydroxy-2,3,4,5-tetrahydrodipicolinate + NADH + H+ (R04198, EC 1.17.1.8). Catalysed by 4-hydroxy-tetrahydrodipicolinate reductase: SFy_0035. Alternatively: 2,3,4,5-Tetrahydrodipicolinate + NADP+ + H2O <=> (2S,4S)-4-Hydroxy-2,3,4,5-tetrahydrodipicolinate + NADPH + H+ (R04199, EC 1.17.1.8). Catalysed by 4-hydroxy-tetrahydrodipicolinate reductase: SFy_0035.
5) 2,3,4,5-Tetrahydrodipicolinate => N-Succinyl-2-L-amino-6-oxoheptanedioate. Succinyl-CoA + 2,3,4,5-Tetrahydrodipicolinate + H2O <=> CoA + N-Succinyl-2-L-amino-6-oxoheptanedioate (R04365, EC 2.3.1.117). Catalysed by 2,3,4,5-tetrahydropyridine-2,6-dicarboxylate N-succinyltransferase: SFy_0210.
6) N-Succinyl-2-L-amino-6-oxoheptanedioate <=> N-Succinyl-LL-2,6-diaminoheptanedioate. N-Succinyl-LL-2,6-diaminoheptanedioate + 2-Oxoglutarate <=> N-Succinyl-2-L-amino-6-oxoheptanedioate + L-Glutamate (R04475, EC 2.6.1.17). Catalysed by acetylornithine/N-succinyldiaminopimelate aminotransferase: SFy_2116.
7) N-Succinyl-LL-2,6-diaminoheptanedioate => LL-2,6-Diaminoheptanedioate. N-Succinyl-LL-2,6-diaminoheptanedioate + H2O <=> Succinate + LL-2,6-Diaminoheptanedioate (R02734, EC 3.5.1.18). Catalysed by succinyl-diaminopimelate desuccinylase: SFy_3577.
8) LL-2,6-Diaminoheptanedioate <=> meso-2,6-Diaminoheptanedioate (R02735, EC 5.1.1.7). Catalysed by diaminopimelate epimerase: SFy_5546.
9) meso-2,6-Diaminoheptanedioate => L-Lysine. meso-2,6-Diaminoheptanedioate <=> L-Lysine + CO2 (R00451, EC 4.1.1.20). Catalysed by diaminopimelate decarboxylase: SFy_4057.

Further reactions:
- meso-2,6-Diaminoheptanedioate => UDP-N-acetylmuramoyl-L-alanyl-gamma-D-glutamyl-meso-2,6-diaminopimelate. ATP + UDP-N-acetylmuramoyl-L-alanyl-D-glutamate + meso-2,6-Diaminoheptanedioate <=> ADP + Orthophosphate + UDP-N-acetylmuramoyl-L-alanyl-gamma-D-glutamyl-meso-2,6-diaminopimelate (R02788, EC 6.3.2.13). Catalysed by UDP-N-acetylmuramoyl-L-alanyl-D-glutamate--2,6-diaminopimelate ligase: SFy_0106.
- UDP-N-acetylmuramoyl-L-alanyl-gamma-D-glutamyl-meso-2,6-diaminopimelate => UDP-N-acetylmuramoyl-L-alanyl-D-glutamyl-6-carboxy-L-lysyl-D-alanyl-D-alanine. ATP + UDP-N-acetylmuramoyl-L-alanyl-gamma-D-glutamyl-meso-2,6-diaminopimelate + D-Alanyl-D-alanine <=> ADP + Orthophosphate + UDP-N-acetylmuramoyl-L-alanyl-D-glutamyl-6-carboxy-L-lysyl-D-alanyl-D-alanine (R04617, EC 6.3.2.10). Catalysed by UDP-N-acetylmuramoyl-tripeptide--D-alanyl-D-alanine ligase: SFy_0107.
- L-Homoserine <=> L-Aspartate 4-semialdehyde. L-Homoserine + NAD+ <=> L-Aspartate 4-semialdehyde + NADH + H+ (R01773, EC 1.1.1.3). Catalysed by bifunctional aspartokinase / homoserine dehydrogenase 1: SFy_0001; bifunctional aspartokinase / homoserine dehydrogenase 2: SFy_5744.
- L-Homoserine <=> L-Aspartate 4-semialdehyde. L-Homoserine + NADP+ <=> L-Aspartate 4-semialdehyde + NADPH + H+ (R01775, EC 1.1.1.3). Catalysed by bifunctional aspartokinase / homoserine dehydrogenase 1: SFy_0001; bifunctional aspartokinase / homoserine dehydrogenase 2: SFy_5744.

Modules complete in this genome:
- Lysine biosynthesis, succinyl-DAP pathway, aspartate => lysine (M00016)
